De Novo Triacylglycerol Biosynthesis TG(i-20:0/i-12:0/i-12:0) (SMP0111193, PW112236)

Organism: Bos taurus
Category: Metabolic
Propagated by homology from PW041281

Steps:
1. NADH + Dihydroxyacetone phosphate + Hydrogen Ion => NAD + Glycerol 3-phosphate; catalyst: Glycerol-3-phosphate dehydrogenase [NAD(+)], cytoplasmic (GPD1)
2. Isoeicosanoyl-CoA + Glycerol 3-phosphate => Coenzyme A + LPA(i-20:0/0:0); catalyst: Dihydroxyacetone phosphate acyltransferase (GNPAT)
3. Transport: LPA(i-20:0/0:0) [Mitochondrial Outer Membrane] => LPA(i-20:0/0:0) [Endoplasmic Reticulum Membrane]
4. LPA(i-20:0/0:0) + Isododecanoyl-CoA => Coenzyme A + PA(i-20:0/i-12:0); catalyst: 1-acyl-sn-glycerol-3-phosphate acyltransferase alpha (AGPAT1)
5. PA(i-20:0/i-12:0) + Water => DG(i-20:0/i-12:0/0:0) + Phosphate; catalyst: Lipin 1 (LPIN1)
6. Isododecanoyl-CoA + DG(i-20:0/i-12:0/0:0) => Coenzyme A + TG(i-20:0/i-12:0/i-12:0); catalyst: Diacylglycerol O-acyltransferase 1 (DGAT1)

Linked pathways:
Glycolysis via Dihydroxyacetone phosphate

Proteins:
Glycerol-3-phosphate dehydrogenase [NAD(+)], cytoplasmic (GPD1, Q5EA88); Dihydroxyacetone phosphate acyltransferase (GNPAT, A4IF87); Lipin 1 (LPIN1, E1BPE8); Diacylglycerol O-acyltransferase 1 (DGAT1, Q8MK44); 1-acyl-sn-glycerol-3-phosphate acyltransferase alpha (AGPAT1, Q95JH2)

Metabolites:
Coenzyme A; DG(i-20:0/i-12:0/0:0); Dihydroxyacetone phosphate; Glycerol 3-phosphate; Hydrogen Ion; Isododecanoyl-CoA; Isoeicosanoyl-CoA; LPA(i-20:0/0:0); NAD; NADH; PA(i-20:0/i-12:0); Phosphate; TG(i-20:0/i-12:0/i-12:0); Water

Description:
A triglyceride (TG, triacylglycerol, TAG, or triacylglyceride) is an ester derived from glycerol and three fatty acids. Triglycerides are the main constituents of body fat in humans and other animals, as well as vegetable fat. They are also present in the blood to enable the bidirectional transference of adipose fat and blood glucose from the liver, and are a major component of human skin oils (Wikipedia). De novo biosynthesis of triglycerides is also known as the phosphatidic acid pathway, and it is mainly associated with the liver and adipose tissue. All membrane-localized enzymes are coloured dark green in the image. First, dihydroxyacetone phosphate (or glycerone phosphate) from glycolysis is used by the cytosolic enzyme glycerol-3-phosphate dehydrogenase [NAD(+)] to synthesize sn-glycerol 3-phosphate. Second, the mitochondrial outer membrane enzyme glycerol-3-phosphate acyltransferase esterifies an acyl-group to the sn-1 position of sn-glycerol 3-phosphate to form 1-acyl-sn-glycerol 3-phosphate (lysophosphatidic acid or LPA). The next three steps are localized to the endoplasmic reticulum membrane. The enzyme 1-acyl-sn-glycerol-3-phosphate acyltransferase converts LPA into phosphatidic acid (1,2-diacyl-sn-glycerol 3-phosphate) by esterifying an acyl-group to the sn-2 position of the glycerol backbone. Next, magnesium-dependent phosphatidate phosphatase catalyzes the conversion of phosphatidic acid into diacylglycerol. Last, the enzyme diacylglycerol O-acyltransferase synthesizes triacylglycerol from diacylglycerol and a fatty acyl-CoA.

References:
PMID 8944226